# Cardiolipin Biosynthesis CL(22:5(7Z,10Z,13Z,16Z,19Z)/18:2(9Z,12Z)/22:6(4Z,7Z,10Z,13Z,16Z,19Z)/18:4(6Z,9Z,12Z,15Z)) (SMP0325622)

Organism: Mus musculus
Category: Metabolite Pathway / Metabolic

## Description
Cardiolipin (CL) is an important component of the inner mitochondrial membrane where it constitutes about 20% of the total lipid composition. It is essential for the optimal function of numerous enzymes that are involved in mitochondrial energy metabolism (Wikipedia). Cardiolipin biosynthesis occurs mainly in the mitochondria, but there also exists an alternative synthesis route for CDP-diacylglycerol that takes place in the endoplasmic reticulum. This second route may supplement this pathway. All membrane-localized enzymes are coloured dark green in the image. First, dihydroxyacetone phosphate (or glycerone phosphate) from glycolysis is used by the cytosolic enzyme glycerol-3-phosphate dehydrogenase [NAD(+)] to synthesize sn-glycerol 3-phosphate. Second, the mitochondrial outer membrane enzyme glycerol-3-phosphate acyltransferase esterifies an acyl-group to the sn-1 position of sn-glycerol 3-phosphate to form 1-acyl-sn-glycerol 3-phosphate (lysophosphatidic acid or LPA). Third, the enzyme 1-acyl-sn-glycerol-3-phosphate acyltransferase converts LPA into phosphatidic acid (PA or 1,2-diacyl-sn-glycerol 3-phosphate) by esterifying an acyl-group to the sn-2 position of the glycerol backbone. PA is then transferred to the inner mitochondrial membrane to continue cardiolipin synthesis. Fourth, magnesium-dependent phosphatidate cytidylyltransferase catalyzes the conversion of PA into CDP-diacylglycerol. Fifth, CDP-diacylglycerol--glycerol-3-phosphate 3-phosphatidyltransferase synthesizes phosphatidylglycerophosphate (PGP). Sixth, phosphatidylglycerophosphatase and protein-tyrosine phosphatase dephosphorylates PGP to form phosphatidylglycerol (PG). Last, cardiolipin synthase catalyzes the synthesis of cardiolipin by transferring a phosphatidyl group from a second CDP-diacylglycerol to PG. It requires a divalent metal cation cofactor.

## References
PMID 3027100, PMID 3755721, PMID 3015943, PMID 1721057, PMID 16682971, PMID 16141072